Lactobacillus plantarum strain CLP0611 (Tjmoutinho/Lactobacillus), a genome-scale metabolic model of Lactiplantibacillus plantarum: subsystems with one or two reactions
The model file names no subsystems; reactions are grouped by the subsystem or pathway that their identifiers have in BiGG, VMH, KEGG or MetaCyc, so a group may be only a fragment of its pathway.

Biosynthesis of siderophore group nonribosomal peptides
1. Isochorismate pyruvate-hydrolase (rxn02177_c), EC 3.3.2.1
   H2O + Isochorismate → Pyruvate + 2,3-Dihydroxy-2,3-dihydrobenzoate  (cytosol)
   Genes: 1590_._386_._peg_._1341

Limonene and pinene degradation
1. trans-2-Methyl-5-isopropylhexa-2,5-dienal dehydrogenase (rxn04271_c), EC 1.2.1.-
   H2O + NAD + trans-2-Methyl-5-isopropylhexa-2,5-dienal ⇌ NADH + 2 H+ + trans-2-Methyl-5-isopropylhexa-2,5-dienoic acid  (cytosol)
   Genes: 1590_._386_._peg_._2217
2. cis-2-Methyl-5-isopropylhexa-2,5-dienal dehydrogenase (rxn04270_c), EC 1.2.1.-
   H2O + NAD + cis-2-Methyl-5-isopropylhexa-2,5-dienal ⇌ NADH + 2 H+ + cis-2-Methyl-5-isopropylhexa-2,5-dienoic acid  (cytosol)
   Genes: 1590_._386_._peg_._2217

S-adenosyl-L-methionine cycle I
1. S-ribosylhomocysteine lyase (rxn05958_c), EC 4.4.1.21
   S-Ribosylhomocysteine → Homocysteine + 4-5-dihydroxy-2-3-pentanedione  (cytosol)
   Genes: 1590_._386_._peg_._612

superpathway of purines degradation in plants
1. Guanosine aminohydrolase (rxn01547_c), EC 3.5.4.15
   H2O + H+ + Guanosine ⇌ NH3 + Xanthosine  (cytosol)
   Genes: 1590_._386_._peg_._2202

homospermidine biosynthesis
1. Spermidine:putrescine 4-aminobutyltransferase (propane-1,3-diamine-forming) (rxn01405_c), EC 2.5.1.44, 2.5.1.45
   Putrescine + Spermidine ⇌ 1,3-Propanediamine + Homospermidine  (cytosol)
   Genes: 1590_._386_._peg_._2266

(aminomethyl)phosphonate degradation
1. diphosphate phosphohydrolase (rxn00001_c), EC 3.6.1.1
   H2O + PPi → 2 Phosphate + H+  (cytosol)
   Genes: 1590_._386_._peg_._1504

Tropane, piperidine and pyridine alkaloid biosynthesis
1. Putrescine:putrescine 4-aminobutyltransferase (ammonia-forming) (rxn00015_c), EC 2.5.1.44
   2 Putrescine ⇌ NH3 + Homospermidine  (cytosol)
   Genes: 1590_._386_._peg_._2266

Ascorbate and aldarate metabolism
1. galactarate hydro-lyase (5-dehydro-4-deoxy-D-glucarate-forming) (rxn03887_c), EC 4.2.1.42
   D-Mucic acid → H2O + 5-Dehydro-4-deoxy-D-glucarate  (cytosol)
   Genes: 1590_._386_._peg_._977
2. rxn07493 (rxn07493_c), EC 2.7.7.-, 2.7.7.69
   Phosphate + H+ + GDP-L-galactose ⇌ GDP + L-Galactose 1-phosphate  (cytosol)
   Genes: 1590_._386_._peg_._1533

2-deoxy-D-glucose 6-phosphate degradation
1. 2-deoxy-D-gluconate 3-dehydrogenase (rxn02842_c), EC 1.1.1.125
   NAD + 2-Deoxy-D-gluconate ⇌ NADH + H+ + 3-Dehydro-2-deoxy-D-gluconate  (cytosol)
   Genes: 1590_._386_._peg_._3059

Inositol phosphate metabolism
1. 1D-myo-Inositol 1-phosphate phosphohydrolase (rxn00881_c), EC 3.1.3.25
   H2O + Inositol 1-phosphate → Phosphate + L-Inositol  (cytosol)
   Genes: 1590_._386_._peg_._1827
2. 1D-myo-Inositol 4-phosphate phosphohydrolase (rxn00882_c), EC 3.1.3.25
   H2O + Inositol 4-phosphate → Phosphate + L-Inositol  (cytosol)
   Genes: 1590_._386_._peg_._1827

pyruvate fermentation to opines
1. N-(D-1-carboxyethyl)-beta-alanine:NAD+ oxidoreductase (beta-alanine-forming) (rxn00655_c), EC 1.5.1.26
   H2O + NAD + beta-Alanopine ⇌ NADH + Pyruvate + H+ + beta-Alanine  (cytosol)
   Genes: 1590_._386_._peg_._1529

L-proline biosynthesis II (from arginine)
1. L-Citrulline N5-carbamoyldihydrolase (rxn00465_c), EC 3.5.1.20
   H2O + 2 H+ + Citrulline ⇌ CO2 + NH3 + Ornithine  (cytosol)
   Genes: 1590_._386_._peg_._2218 or 1590_._386_._peg_._2948 or 1590_._386_._peg_._3082 or 1590_._386_._peg_._55

poly(ribitol phosphate) wall teichoic acid biosynthesis I (B. subtilis)
1. UDP-N-acetyl-D-mannosamine:N-acetyl-beta-D-glucosaminyldiphosphoundecaprenol beta-1,4-N-acetylmannosaminyltransferase (rxn03852_c), EC 2.4.1.187
   UDP-N-acetyl-D-mannosamine + Undecaprenyl diphospho N-acetyl-glucosamine ⇌ UDP + N-Acetyl-beta-D-mannosaminyl-1,4-N-acetyl-D- glucosaminyldiphosphoundecaprenol  (cytosol)
   Genes: 1590_._386_._peg_._479

fructan biosynthesis
1. sucrose:sucrose 1'-beta-D-fructosyltransferase (rxn00012_c), EC 2.4.1.99
   2 Sucrose ⇌ D-Glucose + 1F-beta-D-Fructosylsucrose  (cytosol)
   Genes: 1590_._386_._peg_._2380 or 1590_._386_._peg_._480

glycerol degradation I
1. glycerol transport in/out via diffusion reversible (rxn05581_c)
   Glycerol [cytosol] ⇌ Glycerol [extracellular]
   Genes: 1590_._386_._peg_._151 or 1590_._386_._peg_._3002 or 1590_._386_._peg_._339 or 1590_._386_._peg_._93 or 1590_._386_._peg_._961

citrate lyase activation
1. ATP:3'-dephospho-CoA 5-triphosphoribosyltransferase (rxn09320_c), EC 2.4.2.52, 2.7.8.25
   ATP + Dephospho-CoA ⇌ Adenine + 2'-(5''-triphosphoribosyl)-3'-dephospho-CoA  (cytosol)
   Genes: 1590_._386_._peg_._2034

Clavulanic acid biosynthesis
1. rxn03762 (rxn03762_c), EC 2.5.1.66
   L-Arginine + Glyceraldehyde3-phosphate ⇌ Phosphate + H+ + L-N2-(2-Carboxyethyl)arginine  (cytosol)
   Genes: 1590_._386_._peg_._2022 or 1590_._386_._peg_._426

Synthesis and degradation of ketone bodies
1. acetyl-CoA:acetoacetyl-CoA C-acetyltransferase (thioester-hydrolysing, carboxymethyl-forming) (rxn01454_c), EC 2.3.3.10, 4.1.3.5
   H2O + Acetyl-CoA + Acetoacetyl-CoA → CoA + H+ + HMG-CoA  (cytosol)
   Genes: 1590_._386_._peg_._1703

Arachidonic acid metabolism
1. Glutathione: 15-HPETE oxidoreductase (rxn04841_c), EC 1.11.1.9
   2 GSH + 15(S)-HPETE ⇌ H2O + Oxidized glutathione + 15(S)-HETE  (cytosol)
   Genes: 1590_._386_._peg_._198
2. Glutathione: 5-HPETE oxidoreductase (rxn04840_c), EC 1.11.1.9
   2 GSH + 5(S)-HPETE ⇌ H2O + Oxidized glutathione + 5-HETE  (cytosol)
   Genes: 1590_._386_._peg_._198

Ether lipid metabolism
1. rxn07261 (rxn07261_c), EC 2.7.8.1
   CMP + 2 H+ + Plasmenylethanolamine ⇌ CDPethanolamine + 1-Alkenyl-2-acylglycerol  (cytosol)
   Genes: 1590_._386_._peg_._1873
2. CDPethanolamine:1-alkyl-2-acylglycerol ethanolaminephosphotransferase (rxn07100_c), EC 2.7.8.1
   CDPethanolamine + 1-Alkyl-2-acylglycerol ⇌ CMP + 2 H+ + 1-Alkyl-2-acylglycerophosphoethanolamine  (cytosol)
   Genes: 1590_._386_._peg_._1873

Lipoic acid metabolism
1. ATP:lipoate adenylyltransferase (rxn07584_c), EC 2.7.7.63
   ATP + Lipoate ⇌ PPi + Lipoyl-AMP  (cytosol)
   Genes: 1590_._386_._peg_._2273 or 1590_._386_._peg_._2345

succinoglycan biosynthesis
1. UDP galactose:undecaprenyl-phosphate galactose phosphotransferase (rxn01119_c), EC 2.7.8.6
   UDP-galactose + Undecaprenylphosphate ⇌ UMP + alpha-D-Galactosyl-diphosphoundecaprenol  (cytosol)
   Genes: 1590_._386_._peg_._1007 or 1590_._386_._peg_._1786 or 1590_._386_._peg_._985

Polycyclic aromatic hydrocarbon degradation
1. rxn03921 (rxn03921_c), EC 1.2.1.-
   H2O + NAD + 1-Hydroxy-2-naphthaldehyde ⇌ NADH + 2 H+ + 1-Hydroxy-2-naphthoate  (cytosol)
   Genes: 1590_._386_._peg_._2217
2. 2-formylbenzoate:NAD+ oxidoreductase (rxn03915_c), EC 1.2.1.78
   H2O + NAD + o-Formylbenzoic acid ⇌ NADH + 2 H+ + Phthalate  (cytosol)
   Genes: 1590_._386_._peg_._2217

Chloroalkane and chloroalkene degradation
1. trans-3-Chloro-2-propene-1-ol:NAD+ oxidoreductase (rxn14054_c), EC 1.1.1.1
   NAD + trans-3-Chloro-2-propene-1-ol ⇌ NADH + H+ + 3-Chloroallyl aldehyde  (cytosol)
   Genes: 1590_._386_._peg_._1346 or 1590_._386_._peg_._2474 or 1590_._386_._peg_._2646 or 1590_._386_._peg_._300 or 1590_._386_._peg_._3133
2. cis-3-Chloro-2-propene-1-ol:NAD+ oxidoreductase (rxn14089_c), EC 1.1.1.1
   NAD + cis-3-Chloro-2-propene-1-ol ⇌ NADH + H+ + cis-3-Chloroallyl aldehyde  (cytosol)
   Genes: 1590_._386_._peg_._1346 or 1590_._386_._peg_._2474 or 1590_._386_._peg_._2646 or 1590_._386_._peg_._300 or 1590_._386_._peg_._3133

Flavone and flavonol biosynthesis
1. S-Adenosyl-L-methionine:5,7,4'-trihydroxyflavone 4'-O-methyltransferase (rxn02548_c), EC 2.1.1.75
   S-Adenosyl-L-methionine + Apigenin ⇌ S-Adenosyl-homocysteine + H+ + Acacetin  (cytosol)
   Genes: 1590_._386_._peg_._1375 or 1590_._386_._peg_._2786

Butanoate metabolism
1. (R)-Acetoin racemase (rxn02115_c), EC 5.1.2.4
   ACTN ⇌ (S)-Acetoin  (cytosol)
   Genes: 1590_._386_._peg_._1309

rubber biosynthesis
1. Farnesyl diphosphate:Isopentenyl diphosphate farnesyl cistransferase (rxn03843_c), EC 2.5.1.-
   Isopentenyldiphosphate + Farnesyldiphosphate → PPi + H+ + trans,trans,cis-Geranylgeranyl diphosphate  (cytosol)
   Genes: 1590_._386_._peg_._1687

Nitrogen metabolism
1. nitrite:NADP+ oxidoreductase (rxn00572_c), EC 1.7.1.2, 1.7.1.3
   H2O + NADP + Nitrite ⇌ NADPH + H+ + Nitrate  (cytosol)
   Genes: 1590_._386_._peg_._2871

sophoraflavanone G biosynthesis
1. dimethylallyl-diphosphate:leachianone-G 2''-dimethylallyltransferase (rxn14090_c), EC 2.5.1.71
   DMAPP + Leachianone G ⇌ PPi + H+ + Sophoraflavanone G  (cytosol)
   Genes: 1590_._386_._peg_._1268

galactitol degradation
1. galactitol-1-phosphate:NAD+ oxidoreductase (rxn03489_c), EC 1.1.1.251
   NAD + Galactitol 1-phosphate ⇌ NADH + L-Tagatose 6-phosphate  (cytosol)
   Genes: 1590_._386_._peg_._3091

glycerol degradation V
1. Phosphoenolpyruvate:glycerone phosphotransferase (rxn00745_c), EC 2.7.1.121
   Phosphoenolpyruvate + Glycerone ⇌ Pyruvate + Glycerone-phosphate  (cytosol)
   Genes: 1590_._386_._peg_._150 or 1590_._386_._peg_._150 or 1590_._386_._peg_._149 or (1590_._386_._peg_._147 or 1590_._386_._peg_._148)

Fatty Acid Degradation
1. primary_alcohol:NAD+ oxidoreductase (rxn05871_c), EC 1.1.1.1, 1.1.1.71
   NAD + 1-Alcohol ⇌ NADH + H+ + RCHO  (cytosol)
   Genes: 1590_._386_._peg_._1346 or 1590_._386_._peg_._2474 or 1590_._386_._peg_._2646 or 1590_._386_._peg_._300 or 1590_._386_._peg_._3133
2. Acetyl-CoA:acetyl-CoA C-acetyltransferase (rxn00178_c), EC 2.3.1.9
   2 Acetyl-CoA → CoA + Acetoacetyl-CoA  (cytosol)

heterolactic fermentation
1. rxn11040 (rxn11040_c), EC 1.1.1.343, 1.1.1.44
   NAD + 6-Phospho-D-gluconate ⇌ NADH + CO2 + D-Ribulose5-phosphate  (cytosol)
   Genes: 1590_._386_._peg_._1024 or 1590_._386_._peg_._1234

ATP biosynthesis
1. F(1)-ATPase (rxn10042_c), EC 3.6.3.14, 7.1.2.2
   ADP [cytosol] + Phosphate [cytosol] + 4 H+ [extracellular] ⇌ H2O [cytosol] + ATP [cytosol] + 3 H+ [cytosol]
   Genes: 1590_._386_._peg_._2023 and 1590_._386_._peg_._2024 and 1590_._386_._peg_._2025 and 1590_._386_._peg_._2026

D-Alanine metabolism
1. alanine racemase (rxn00283_c), EC 5.1.1.1
   L-Alanine ⇌ D-Alanine  (cytosol)
   Genes: 1590_._386_._peg_._438 or 1590_._386_._peg_._1218
2. D-AlanineD-Alanine ligase (ADP-forming) (rxn00851_c), EC 6.3.2.4
   ATP + 2 D-Alanine → ADP + Phosphate + H+ + Ala-Ala  (cytosol)

Citrate cycle (TCA cycle)
1. (S)-malate hydro-lyase (fumarate-forming) (rxn00799_c), EC 4.2.1.2
   L-Malate ⇌ H2O + Fumarate  (cytosol)
   Genes: 1590_._386_._peg_._906

Lipopolysaccharide biosynthesis
1. CTP:3-deoxy-D-manno-octulosonate cytidylyltransferase (rxn02405_c), EC 2.7.7.38
   CTP + KDO → PPi + H+ + CMP-KDO  (cytosol)
   Genes: 1590_._386_._peg_._1686

superpathway of methylglyoxal degradation
1. D-lactate dehydrogenase (rxn08783_c), EC 1.1.-.-, 1.1.2.4, 1.1.5.-
   D-Lactate + Ubiquinone-8 → Pyruvate + Ubiquinol-8  (cytosol)
   Genes: 1590_._386_._peg_._1693 or 1590_._386_._peg_._702

aerobic respiration I (cytochrome c)
1. dihydronicotinamide adenine dinucleotide-coenzyme Q reductase (rxn08975_c), EC 1.6.5.2, 1.6.5.3, 1.6.5.9
   NADH + H+ + Ubiquinone-8 → NAD + Ubiquinol-8  (cytosol)
   Genes: 1590_._386_._peg_._286

dibenzothiophene desulfurization
1. 2'-hydroxybiphenyl-2-sulfinate sulfohydrolase (rxn05060_c), EC 3.13.1.3
   H2O + 2'-Hydroxybiphenyl-2-sulfinate ⇌ Sulfite + 2-Biphenylol  (cytosol)
   Genes: 1590_._386_._peg_._154 or 1590_._386_._peg_._169 or 1590_._386_._peg_._172

lactose degradation II
1. 3-Ketolactose galactohydrolase (rxn03273_c), EC 3.2.1.23
   H2O + 3-Ketolactose ⇌ beta-D-Glucose + 3-Keto-beta-D-galactose  (cytosol)
   Genes: 1590_._386_._peg_._3030

Carotenoid biosynthesis
1. violaxanthin-neoxanthin isomerase (epoxide-opening) (rxn04757_c), EC 5.3.99.9
   Violaxanthin ⇌ Neoxanthin  (cytosol)
   Genes: 1590_._386_._peg_._2749 or 1590_._386_._peg_._2782 or 1590_._386_._peg_._504
2. violaxanthin-neoxanthin isomerase (epoxide-opening) (rxn04760_c), EC 5.3.99.9
   9'-cis-Neoxanthin ⇌ 9-cis-Violaxanthin  (cytosol)
   Genes: 1590_._386_._peg_._2749 or 1590_._386_._peg_._2782 or 1590_._386_._peg_._504

Cyanoamino acid metabolism
1. (Z)-phenylacetaldehyde-oxime hydro-lyase (rxn07454_c), EC 4.99.1.7
   (Z)-Phenylacetaldehyde oxime ⇌ H2O + Benzyl cyanide  (cytosol)
   Genes: 1590_._386_._peg_._438

ophiobolin F biosynthesis
1. geranylgeranyl-diphosphate:isopentenyl-diphosphate transtransferase (rxn05287_c), EC 2.5.1.81
   Isopentenyldiphosphate + Geranylgeranyl diphosphate → PPi + H+ + pendp  (cytosol)
   Genes: (1590_._386_._peg_._867 or 1590_._386_._peg_._923) or 1590_._386_._peg_._868

Metabolism of xenobiotics by cytochrome P450
1. Trichloroethanol:NAD+ oxidoreductase (rxn04908_c), EC 1.1.1.1
   NADH + H+ + Chloral hydrate ⇌ H2O + NAD + Trichloroethanol  (cytosol)
   Genes: 1590_._386_._peg_._1346 or 1590_._386_._peg_._2474 or 1590_._386_._peg_._2646 or 1590_._386_._peg_._300 or 1590_._386_._peg_._3133

Glycosphingolipid biosynthesis - ganglio series
1. CMP-N-acetylneuraminate:alpha-N-acetylneuraminyl-2,3-beta-D-galactoside alpha-2,8-N-acetylneuraminyltransferase (rxn06735_c), EC 2.4.99.8
   CMP-N-acetylneuraminate + GM3 ⇌ CMP + H+ + GD3  (cytosol)
   Genes: 1590_._386_._peg_._1290
2. D-Galactosyl-N-acetyl-D-galactosaminyl-(N-acetylneuraminyl)-D- galactosyl-D-glucosylceramide galactohydrolase (rxn11612_c), EC 3.2.1.23
   H2O + GM1 ⇌ Galactose + GM2  (cytosol)
   Genes: 1590_._386_._peg_._3030

Benzoate degradation
1. 4-Carboxymuconolactone carboxy-lyase (rxn02483_c), EC 4.1.1.44
   H+ + 4-Carboxymuconolactone → CO2 + 3-oxoadipate-enol-lactone  (cytosol)
   Genes: 1590_._386_._peg_._2455
2. 4-hydroxybenzoate,NADH:oxygen oxidoreductase (1-hydroxylating, decarboxylating) (rxn00961_c), EC 1.14.13.64
   H2O + NAD + CO2 + Quinol → NADH + O2 + 2 H+ + 4-Hydroxybenzoate  (cytosol)

L-methionine salvage from L-homocysteine
1. S-methylmethionine homocysteine transmethylase (rxn08703_c), EC 2.1.1.10
   Homocysteine + S-Methyl-L-methionine ⇌ 2 L-Methionine + H+  (cytosol)
   Genes: 1590_._386_._peg_._1061

Zeatin biosynthesis
1. 2-Isopentenyl-diphosphate:ATP delta2-isopentenyltransferase (rxn07841_c), EC 2.5.1.-, 2.5.1.112
   ATP + DMAPP ⇌ PPi + H+ + Isopentenyl-ATP  (cytosol)
   Genes: 1590_._386_._peg_._2895
2. 2-Isopentenyl-diphosphate:ADP delta2-isopentenyltransferase (rxn07842_c), EC 2.5.1.-, 2.5.1.112
   ADP + DMAPP ⇌ PPi + H+ + Isopentenyl-ADP  (cytosol)
   Genes: 1590_._386_._peg_._2895

L-lysine biosynthesis V
1. rxn04658 (rxn04658_c), EC 1.2.1.-
   NADPH + H+ + N2-Acetyl-L-aminoadipyl-delta-phosphate → NADP + Phosphate + N2-Acetyl-L-aminoadipate semialdehyde  (cytosol)
   Genes: 1590_._386_._peg_._2217

Sesquiterpenoid and triterpenoid biosynthesis
1. (2E,6E)-farnesyl-diphosphate lyase [(3E,6E)-alpha-farnesene-forming] (rxn14294_c), EC 4.2.3.46
   Farnesyldiphosphate ⇌ PPi + H+ + alpha-Farnesene  (cytosol)
   Genes: 1590_._386_._peg_._1673

Drug metabolism - other enzymes
1. 5-fluorouridine monophosphate:diphosphate phospho-alpha-D-ribosyl-transferase (rxn11759_c), EC 2.4.2.10
   PRPP + 5-FU ⇌ PPi + 5-Fluorouridine monophosphate  (cytosol)
   Genes: 1590_._386_._peg_._2336
2. 5'-deoxy-5-fluorocytidine aminohydrolase (rxn11749_c), EC 3.5.4.5
   H2O + H+ + 5'-Deoxy-5-fluorocytidine ⇌ NH3 + Doxifluridine  (cytosol)
   Genes: 1590_._386_._peg_._1287

Styrene degradation
1. AMID5 (rxn03839_c), EC 3.5.1.4
   H2O + Acrylamide → NH3 + Acrylate  (cytosol)
   Genes: 1590_._386_._peg_._376

C5-Branched dibasic acid metabolism
1. methyloxaloacetate carboxy-lyase (2-oxobutanoate-forming) (rxn00736_c), EC 4.1.1.3
   CO2 + 2-Oxobutyrate ⇌ H+ + Methyloxaloacetate  (cytosol)
   Genes: 1590_._386_._peg_._1410

Tyrosine metabolism
1. 4-Hydroxyphenylpyruvate:oxygen oxidoreductase (decarboxylating) (rxn00033_c), EC 1.2.3.13
   O2 + 2 p-hydroxyphenylpyruvate ⇌ 2 CO2 + 2 4-Hydroxyphenylacetate  (cytosol)
   Genes: 1590_._386_._peg_._2262 or 1590_._386_._peg_._3120 or 1590_._386_._peg_._3122 or 1590_._386_._peg_._682 or 1590_._386_._peg_._684
2. 3,4-Dihydroxyphenylethyleneglycol:NAD+ oxidoreductase (rxn03333_c), EC 1.1.1.1
   NAD + 3,4-Dihydroxyphenylethyleneglycol ⇌ NADH + H+ + 3,4-Dihydroxymandelaldehyde  (cytosol)
   Genes: 1590_._386_._peg_._1346 or 1590_._386_._peg_._2474 or 1590_._386_._peg_._2646 or 1590_._386_._peg_._300 or 1590_._386_._peg_._3133

sedoheptulose bisphosphate bypass
1. ATP:Sedoheptulose 7-phosphate 1-phosphotransferase (rxn01343_c), EC 2.7.1.11
   ATP + Sedoheptulose7-phosphate ⇌ ADP + H+ + Sedoheptulose 1,7-bisphosphate  (cytosol)
   Genes: 1590_._386_._peg_._1556 or (1590_._386_._peg_._1085 or 1590_._386_._peg_._826)

pentose phosphate pathway (oxidative branch) I
1. D-glucose-6-phosphate:NADP+ 1-oxidoreductase (rxn00604_c), EC 1.1.1.363, 1.1.1.49
   NADP + D-glucose-6-phosphate ⇌ NADPH + H+ + 6-phospho-D-glucono-1-5-lactone  (cytosol)
   Genes: 1590_._386_._peg_._2302

superpathway of pentose and pentitol degradation
1. D-Arabinonate hydro-lyase (rxn02172_c), EC 4.2.1.5
   D-Arabinonate ⇌ H2O + 2-Dehydro-3-deoxy-D-xylonate  (cytosol)
   Genes: 1590_._386_._peg_._125

enterobacterial common antigen biosynthesis
1. UDP-N-acetyl-D-glucosamine:undecaprenyl-phosphate N-acetyl-D-glucosamine phosphotransferase (rxn08040_c), EC 2.7.8.33
   UDP-N-acetylglucosamine + Undecaprenylphosphate → UMP + Undecaprenyl diphospho N-acetyl-glucosamine  (cytosol)

L-isoleucine degradation I
1. (S)-3-methyl-2-oxopentanoate:NAD+ 2-oxidoreductase (CoA-methylbutanoylating) (rxn02269_c), EC 1.2.1.-, 1.2.1.25
   NAD + CoA + 3MOP → NADH + CO2 + 2-Methylbutyryl-CoA  (cytosol)

superpathway of ergosterol biosynthesis I
1. Squalene synthase (rxn04147_c), EC 2.5.1.21
   NADP + 2 PPi + H+ + Supraene → NADPH + 2 Farnesyldiphosphate  (cytosol)

L-leucine degradation I
1. 4-methyl-2-oxopentanoate:NAD+ oxidoreductase (CoA-mehtylpropanoylating) (rxn01207_c), EC 1.2.1.25
   NAD + CoA + 4MOP → NADH + CO2 + Isovaleryl-CoA  (cytosol)